Amino sugar and nucleotide sugar metabolism in Staphylococcus aureus (strain TCH60)
Subsystem of Path2Models BMID000000142816, a genome-scale metabolic model of Staphylococcus aureus (strain TCH60). It holds 28 reactions and 30 genes.
The model assigns no subsystems; reactions are grouped by the KEGG pathway of their KEGG reaction, so a group may be only a fragment of its pathway. Arrows are two-way because the pipeline did not curate directions.

reaction | equation | compartment | EC | gene rule | PMID
UTP:alpha-D-glucose-1-phosphate uridylyltransferase | H(+) + diphosphate(3-) + UDP-D-glucose(2-) ⇌ H(+) + UTP (3-) + alpha-D-glucose 1-phosphate(2-) | intracellular | 2.7.7.9 | HMPREF0772_10697 | -
alpha-D-Glucose 1-phosphate 1,6-phosphomutase | alpha-D-glucose 6-phosphate(2-) ⇌ alpha-D-glucose 1-phosphate(2-) | intracellular | 5.4.2.10, 5.4.2.2, 5.4.2.5, 5.4.2.6, 5.4.2.8 | HMPREF0772_10700 | -
UTP:N-acetyl-alpha-D-glucosamine-1-phosphate uridylyltransferase | H(+) + diphosphate(3-) + UDP-N-acetyl-alpha-D-glucosamine(2-) ⇌ H(+) + UTP (3-) + N-acetyl-alpha-D-glucosamine 1-phosphate(2-) | intracellular | 2.7.7.23 | HMPREF0772_10020 | -
Acetyl-CoA:D-glucosamine-1-phosphate N-acetyltransferase | H(+) + CoA + N-acetyl-alpha-D-glucosamine 1-phosphate(2-) ⇌ acetyl-CoA(4-) + alpha-D-glucosamine 1-phosphate(1-) | intracellular | 2.3.1.157 | HMPREF0772_10020 | -
acetyl-CoA:D-glucosamine-6-phosphate N-acetyltransferase | H(+) + CoA + N-acetyl-D-glucosamine 6-phosphate ⇌ acetyl-CoA(4-) + 2-ammonio-2-deoxy-D-glucopyranose 6-phosphate(1-) | intracellular | 2.3.1.4 | HMPREF0772_12486 | -
L-glutamine:D-fructose-6-phosphate isomerase (deaminating) | L-glutamine zwitterion + beta-D-fructofuranose 6-phosphate(2-) ⇌ 2-ammonio-2-deoxy-D-glucopyranose 6-phosphate(1-) + L-glutamate | intracellular | 2.6.1.16 | HMPREF0772_11039 or HMPREF0772_10994 or HMPREF0772_12619 | -
D-glucosamine-6-phosphate aminohydrolase (ketol isomerizing) | H2O + 2-ammonio-2-deoxy-D-glucopyranose 6-phosphate(1-) ⇌ NH4(+) + beta-D-fructofuranose 6-phosphate(2-) | intracellular | 3.5.99.6 | HMPREF0772_12619 or HMPREF0772_10994 or HMPREF0772_11039 | -
alpha-D-Glucose 6-phosphate ketol-isomerase | beta-D-fructofuranose 6-phosphate(2-) ⇌ alpha-D-glucose 6-phosphate(2-) | intracellular | 5.3.1.9 | HMPREF0772_12284 | -
Protein-N(pai)-phosphohistidine:sugar N(pai)-phosphotransferase | 2 H(+) + alpha-D-glucose 6-phosphate(2-) + Protein histidine ⇌ D-glucopyranose + Protein N(pi)-phospho-L-histidine | intracellular | 2.7.1.69 | HMPREF0772_10261 or HMPREF0772_11784 | -
Protein-N(pai)-phosphohistidine:sugar N(pai)-phosphotransferase | 2 H(+) + N-acetyl-beta-muramate 6-phosphate + Protein histidine ⇌ N-acetylmuramate + Protein N(pi)-phospho-L-histidine | intracellular | 2.7.1.69 | HMPREF0772_11784 | -
Protein-N(pai)-phosphohistidine:sugar N(pai)-phosphotransferase | 2 H(+) + 2-ammonio-2-deoxy-D-glucopyranose 6-phosphate(1-) + Protein histidine ⇌ 2-ammonio-2-deoxy-D-glucopyranose + Protein N(pi)-phospho-L-histidine | intracellular | 2.7.1.69 | HMPREF0772_10309 or HMPREF0772_10653 | -
Protein-N(pai)-phosphohistidine:sugar N(pai)-phosphotransferase | 2 H(+) + N-acetyl-D-glucosamine 6-phosphate + Protein histidine ⇌ N-acetyl-D-glucosamine + Protein N(pi)-phospho-L-histidine | intracellular | 2.7.1.69 | HMPREF0772_11427 | -
ATP:alpha-D-glucose 6-phosphotransferase | H(+) + alpha-D-glucose 6-phosphate(2-) + ADP ⇌ ATP + alpha-D-glucose | intracellular | 2.7.1.1, 2.7.1.2 | HMPREF0772_11594 | -
Polyphosphate:D-glucose 6-phosphotransferase | an oligophosphate + alpha-D-glucose ⇌ an oligophosphate + alpha-D-glucose 6-phosphate(2-) | intracellular | 2.7.1.63 | HMPREF0772_11594 | -
ATP:D-fructose 6-phosphotransferase | H(+) + ADP + beta-D-fructofuranose 6-phosphate(2-) ⇌ beta-D-fructofuranose + ATP | intracellular | 2.7.1.1, 2.7.1.4 | HMPREF0772_11159 | -
D-mannose-6-phosphate aldose-ketose-isomerase | beta-D-fructofuranose 6-phosphate(2-) ⇌ D-mannopyranose 6-phosphate(2-) | intracellular | 5.3.1.8 | HMPREF0772_10545 or HMPREF0772_11047 | -
N-Acetyl-D-glucosamine-6-phosphate amidohydrolase | H2O + N-acetyl-D-glucosamine 6-phosphate ⇌ acetate + 2-ammonio-2-deoxy-D-glucopyranose 6-phosphate(1-) | intracellular | 3.5.1.25 | HMPREF0772_12486 | -
D-Glucosamine 1-phosphate 1,6-phosphomutase | alpha-D-glucosamine 1-phosphate(1-) ⇌ 2-ammonio-2-deoxy-D-glucopyranose 6-phosphate(1-) | intracellular | 5.4.2.10, 5.4.2.2 | HMPREF0772_11031 | -
UDP-glucose 4-epimerase | UDP-D-glucose(2-) ⇌ UDP-alpha-D-galactose | intracellular | 5.1.3.2 | HMPREF0772_10336 or HMPREF0772_10370 | -
UDP-N-acetyl-D-glucosamine 2-epimerase | H2O + UDP-N-acetyl-alpha-D-glucosamine(2-) ⇌ H(+) + UDP + N-acetyl-alpha-D-mannosamine | intracellular | 3.2.1.-, 3.2.1.183, 5.1.3.14 | HMPREF0772_10334 or HMPREF0772_10343 or HMPREF0772_11080 | -
D-Mannitol:NAD+ 2-oxidoreductase | pyruvate + N-acetyl-alpha-D-mannosamine ⇌ N-acetylneuraminate | intracellular | 4.1.3.3 | HMPREF0772_10180 | -
UDP-N-acetyl-D-glucosamine 2-epimerase | UDP-N-acetyl-alpha-D-glucosamine(2-) ⇌ UDP-N-acetyl-alpha-D-mannosamine | intracellular | 5.1.3.14 | HMPREF0772_10334 or HMPREF0772_10343 or HMPREF0772_11080 | -
UDP-N-acetyl-D-mannosamine:NAD+ 1-oxidoreductase | H2O + 2 NAD(+) + UDP-N-acetyl-alpha-D-mannosamine ⇌ 3 H(+) + 2 NADH(2-) + UDP-N-acetyl-alpha-D-mannosaminouronate | intracellular | 1.1.1.336 | HMPREF0772_10335 | -
UDP-N-acetylmuramate:NADP+ oxidoreductase | H(+) + NADH(2-) + UDP-N-acetyl-3-O-(1-carboxylatovinyl)-alpha-D-glucosamine ⇌ UDP-N-acetyl-alpha-D-muramate + NAD(+) | intracellular | 1.1.1.158 | HMPREF0772_12446 | -
UDP-N-acetylmuramate:NADP+ oxidoreductase | H(+) + UDP-N-acetyl-3-O-(1-carboxylatovinyl)-alpha-D-glucosamine + NADPH ⇌ NADP(+) + UDP-N-acetyl-alpha-D-muramate | intracellular | 1.1.1.158 | HMPREF0772_12446 | -
Phosphoenolpyruvate:UDP-N-acetyl-D-glucosamine 1-carboxyvinyl-transferase | UDP-N-acetyl-alpha-D-glucosamine(2-) + phosphoenolpyruvate ⇌ UDP-N-acetyl-3-O-(1-carboxylatovinyl)-alpha-D-glucosamine + phosphate | intracellular | 2.5.1.7 | HMPREF0772_11066 or HMPREF0772_11092 | -
N-Acetyl-D-glucosamine 6-phosphate 2-epimerase | N-acetyl-D-glucosamine 6-phosphate ⇌ N-acetyl-D-mannosamine-6-phosphate | intracellular | 5.1.3.9 | HMPREF0772_10177 | -
N-acetylmuramate 6-phosphate hydro-lyase (N-acetyl-D-glucosamine 6-phosphate forming) | (R)-lactate + N-acetyl-D-glucosamine 6-phosphate ⇌ N-acetyl-beta-muramate 6-phosphate + H2O | intracellular | 4.2.1.126 | HMPREF0772_10307 | -